glycolate and glyoxylate degradation III in Escherichia coli str. K-12 substr. MG1655
Subsystem of results_no_weight_file (opencobra/cobratoolbox), a genome-scale metabolic model of Escherichia coli str. K-12 substr. MG1655. It holds 6 reactions.
The model file names no subsystems; reactions are grouped by the subsystem or pathway that their identifiers have in BiGG, VMH, KEGG or MetaCyc, so a group may be only a fragment of its pathway.

- erythro-3-Hydroxy-L-aspartate <=> oaa + NH3 in the cytosol. erythro-3-hydroxy-Ls-aspartate ammonia-lyase, no gene assigned.
- erythro-3-Hydroxy-L-aspartate <=> glx + gly in the cytosol. erythro-3-Hydroxy-L-aspartate glyoxylate-lyase, no gene assigned.
- erythro-3-Hydroxy-L-aspartate <=> NH3 + oaa in the extracellular space. erythro-3-hydroxy-Ls-aspartate ammonia-lyase, no gene assigned.
- erythro-3-Hydroxy-L-aspartate <=> gly + glx in the extracellular space. erythro-3-Hydroxy-L-aspartate glyoxylate-lyase, no gene assigned.
- erythro-3-Hydroxy-L-aspartate <=> NH3 + oaa in the periplasm. erythro-3-hydroxy-Ls-aspartate ammonia-lyase, no gene assigned.
- erythro-3-Hydroxy-L-aspartate <=> gly + glx in the periplasm. erythro-3-Hydroxy-L-aspartate glyoxylate-lyase, no gene assigned.